Pyruvate metabolism in Escherichia coli KTE192
Subsystem of AGORA2 Escherichia coli KTE192, a genome-scale metabolic model of Escherichia coli KTE192, version 2.01. It holds 34 reactions and 82 genes.

1. S-(2-Hydroxyacyl)glutathione hydrolase (2HAGH)
   H2O + S-(2-Hydroxyacyl)glutathione <-> 2-Hydroxy carboxylate + Reduced glutathione  (cytosol)
   Genes: WP_001305312.1

2. Lactoylglutathione Lyase (LGTHL), EC 4.4.1.5
   Reduced glutathione + methylglyoxal -> (R)-S-lactoylglutathionate(1-)  (cytosol)
   Genes: WP_001237802.1 or A13U_RS12035

3. Hydroxyacylglutathione Hydrolase (GLYOX), EC 3.1.2.6
   H2O + (R)-S-lactoylglutathionate(1-) -> Reduced glutathione + H+ + D-lactate  (cytosol)
   Genes: (A13U_RS18345 or WP_001052735.1) or WP_001305312.1

4. D-Lactate dehydrogenase irreversible (D_LACD), EC 1.1.2.4, 1.1.2.5
   2 Ferricytochrome c + D-lactate -> 2 Ferrocytochrome C + 2 H+ + Pyruvate  (cytosol)
   Genes: A13U_RS09165 or A13U_RS13030 or WP_000097372.1

5. 2-aceto-2-hydroxybutanoate synthase (ACHBS), EC 2.2.1.6
   2-Oxobutanoate + H+ + Pyruvate -> (S)-2-Aceto-2-hydroxybutanoate + CO2  (cytosol)
   Genes: WP_000751617.1 or WP_001315617.1

6. D-Lactate Dehydrogenase (LDH_D), EC 1.1.1.28
   D-lactate + NAD+ <-> H+ + NADH + Pyruvate  (cytosol)
   Genes: (A13U_RS09165 or A13U_RS13030 or WP_000097372.1) or (WP_000097372.1 or A13U_RS13030 or A13U_RS09165)

7. pyruvate formate lyase (PFL), EC 2.3.1.54
   CoA + Pyruvate -> Acetyl-CoA + Formate  (cytosol)
   Genes: (A13U_RS15555 or A13U_RS00105 or A13U_RS04490) or (A13U_RS14965 or A13U_RS15550 or A13U_RS00100)

8. acetaldehyde dehydrogenase (acetylating) (ACALD), EC 1.2.1.10
   Acetaldehyde + CoA + NAD+ <-> Acetyl-CoA + H+ + NADH  (cytosol)
   Genes: A13U_RS13550 or A13U_RS07745

9. Acetyl-CoA:carbon-dioxide ligase (ADP-forming) (ACCOACL), EC 6.4.1.2
   Acetyl-CoA + Carboxybiotin-carboxyl-carrier protein -> Holocarboxylase (biotin covalent bound to Lys residue of apoC) + Malonyl-CoA  (cytosol)
   Genes: A13U_RS08280 and A13U_RS18485

10. Pyruvate-flavodoxin oxidoreductase (EC 1.2.7.-) (POR4), EC 1.2.7.1
   Acetyl-CoA + CO2 + Reduced ferredoxin <-> CoA + Oxidized ferredoxin + H+ + Pyruvate  (cytosol)
   Genes: A13U_RS13045

11. pyruvate oxidase (POX), EC 1.2.2.2
   H2O + Pyruvate + Ubiquinone-8 -> Acetate + CO2 + Ubiquinol-8  (cytosol)
   Genes: A13U_RS15105

12. acetate kinase (ACKr), EC 2.7.2.1
   Acetate + ATP <-> Acetyl phosphate + ADP  (cytosol)
   Genes: (WP_000095707.1 or A13U_RS04485 or A13U_RS08380) or (A13U_RS04485 or WP_001298325.1)

13. acylphosphatase (2) (ACYP_2), EC 3.6.1.7
   Acetyl phosphate + H2O -> Acetate + H+ + phosphate  (cytosol)
   Genes: A13U_RS14670

14. Pyrophosphate:acetate phosphotransferase (PPIACPT)
   Acetate + Diphosphate -> Acetyl phosphate + phosphate  (cytosol)
   Genes: WP_000661616.1 or A13U_RS17665 or A13U_RS16795 or WP_000240546.1 or A13U_RS20385 or WP_000037984.1 or A13U_RS00725 or WP_000428632.1 or WP_001608081.1

15. phosphotransacetylase (PTAr), EC 2.3.1.8
   Acetyl-CoA + phosphate <-> Acetyl phosphate + CoA  (cytosol)
   Genes: A13U_RS08375 or WP_000086709.1 or WP_000584520.1

16. pyruvate oxidase (PYROX), EC 1.2.3.3
   H+ + O2 + phosphate + Pyruvate -> Acetyl phosphate + CO2 + Hydrogen peroxide  (cytosol)
   Genes: WP_000815387.1

17. Formate-hydrogen lyase (FHL), EC 1.2.1.2, 1.12.1.2
   Formate + H+ -> CO2 + Hydrogen  (cytosol)

18. D-lactate dehydrogenase (LDH_D2), EC 1.1.2.4
   D-lactate + Ubiquinone-8 -> Pyruvate + Ubiquinol-8  (cytosol)
   Genes: A13U_RS09165 or A13U_RS13030 or WP_000097372.1

19. L-Citramalyl-CoA hydro-lyase (3SCITMCOAHL)
   (3S)-citramalyl-CoA(5-) <-> H2O + itaconyl-CoA(5-)  (cytosol)
   Genes: A13U_RS01480

20. aldehyde dehydrogenase (aminoacetaldehyde, nad[c]) (AACGLYDH), EC 1.2.1.3
   Aminoacetaldehyde + H2O + NAD+ <-> Glycine + 2 H+ + NADH  (cytosol)
   Genes: WP_001608601.1 or WP_001075694.1 or WP_000115979.1 or WP_001065568.1 or WP_000153502.1

21. (R)-Acetoin racemase (ACTNR)
   (R)-Acetoin <-> (S)-Acetoin  (cytosol)
   Genes: WP_001608396.1 or A13U_RS03205 or A13U_RS09910 or WP_000816280.1

22. (S)-alpha-hydroxyglutarate dehydrogenase (AHGDH)
   NAD+ + (S)-2-Hydroxyglutarate <-> 2-Oxoglutarate + H+ + NADH  (cytosol)
   Genes: WP_001314099.1

23. 2-Oxogluterate synthase (AKGS), EC 1.2.4.2, 1.8.1.4, 2.3.1.61
   CO2 + NADH + Succinyl-CoA -> 2-Oxoglutarate + CoA + NAD+  (cytosol)
   Genes: (A13U_RS16015 or WP_001334369.1 or A13U_RS21385) or A13U_RS21375 or (A13U_RS16010 or A13U_RS21380)

24. alcohol dehydrogenase (glycerol) (ALCD19), EC 1.1.1.1
   D-Glyceraldehyde + H+ + NADH <-> Glycerol + NAD+  (cytosol)
   Genes: WP_001314371.1 or A13U_RS13550 or A13U_RS16195 or A13U_RS02125 or WP_000737366.1 or WP_000234748.1 or A13U_RS12700 or A13U_RS17655 or A13U_RS20295

25. Dihydroxyacetone phosphotransferase (DHAPT), EC 2.7.1.121
   glycerone + Phosphoenolpyruvate -> Dihydroxyacetone phosphate + Pyruvate  (cytosol)
   Genes: (A13U_RS19820 or A13U_RS13735) or (A13U_RS19820 or A13U_RS13735) or (A13U_RS19820 or A13U_RS13735) or (A13U_RS19815 or A13U_RS13730) or (A13U_RS19820 or A13U_RS13735) or (A13U_RS19810 or A13U_RS13725)

26. Methylglyoxal Synthase (MGSA), EC 4.2.3.3
   Dihydroxyacetone phosphate -> methylglyoxal + phosphate  (cytosol)
   Genes: WP_001295939.1 or A13U_RS14695

27. Lactaldehyde Dehydrogenase (LCADi), EC 1.2.1.22
   H2O + (S)-lactaldehyde + NAD+ -> 2 H+ + L-lactate + NADH  (cytosol)
   Genes: A13U_RS02135 or A13U_RS12965

28. S lactate acetaldehyde lyase formate forming (LACL)
   L-lactate -> Acetaldehyde + Formate  (cytosol)
   Genes: A13U_RS19500

29. L-Lactate dehydrogenase, irreversible (L_LACD)
   2 Ferricytochrome c + L-lactate -> 2 Ferrocytochrome C + 2 H+ + Pyruvate  (cytosol)
   Genes: A13U_RS02005

30. L-Lactate dehydrogenase (ubiquinone) (L_LACD2), EC 1.1.2.3
   L-lactate + Ubiquinone-8 -> Pyruvate + Ubiquinol-8  (cytosol)
   Genes: A13U_RS02005

31. L-Lactate dehydrogenase (menaquinone) (L_LACD3), EC 1.1.2.3
   L-lactate + Menaquinone 8 -> Menaquinol 8 + Pyruvate  (cytosol)
   Genes: A13U_RS02005

32. Lactaldehyde reductase (glycolaldehyde) (LCAR2)
   glycolaldehyde + H+ + NADH <-> 1,2-Ethanediol + NAD+  (cytosol)
   Genes: WP_001363011.1 or A13U_RS06265

33. Malic Enzyme (NADP) (ME2), EC 1.1.1.40
   L-malate + NADP+ -> CO2 + NADPH + Pyruvate  (cytosol)
   Genes: A13U_RS07705

34. phosphoenolpyruvate carboxylase (PPC), EC 4.1.1.31
   CO2 + H2O + Phosphoenolpyruvate -> H+ + Oxaloacetate + phosphate  (cytosol)
   Genes: WP_001005586.1 or A13U_RS00080

Genes: WP_001305312.1, A13U_RS01480, WP_001608601.1, WP_001075694.1, WP_000115979.1, WP_001065568.1, WP_000153502.1, A13U_RS13550, A13U_RS07745, A13U_RS08280, A13U_RS18485, WP_000751617.1, WP_001315617.1, WP_000095707.1, A13U_RS04485, A13U_RS08380, WP_001298325.1, WP_001608396.1, A13U_RS03205, A13U_RS09910, WP_000816280.1, A13U_RS14670, WP_001314099.1, A13U_RS16015, WP_001334369.1, A13U_RS21385, A13U_RS21375, A13U_RS16010, A13U_RS21380, WP_001314371.1, A13U_RS16195, A13U_RS02125, WP_000737366.1, WP_000234748.1, A13U_RS12700, A13U_RS17655, A13U_RS20295, A13U_RS19820, A13U_RS13735, A13U_RS19815, A13U_RS13730, A13U_RS19810, A13U_RS13725, A13U_RS09165, A13U_RS13030, WP_000097372.1, A13U_RS18345, WP_001052735.1, A13U_RS19500, A13U_RS02135, A13U_RS12965, WP_001363011.1, A13U_RS06265, WP_001237802.1, A13U_RS12035, A13U_RS02005, A13U_RS07705, WP_001295939.1, A13U_RS14695, A13U_RS15555, A13U_RS00105, A13U_RS04490, A13U_RS14965, A13U_RS15550, A13U_RS00100, A13U_RS13045, A13U_RS15105, WP_001005586.1, A13U_RS00080, WP_000661616.1, A13U_RS17665, A13U_RS16795, WP_000240546.1, A13U_RS20385, WP_000037984.1, A13U_RS00725, WP_000428632.1, WP_001608081.1, A13U_RS08375, WP_000086709.1, WP_000584520.1, WP_000815387.1